One subsystem of L_lactis_310 (DriesClose/Validation-PaRMMoSaHN), a genome-scale metabolic model of an organism or community that the file does not name: 6 reactions and 2 genes.

1. D-glucose-6-phosphate aldose-ketose-isomerase, EC 5.3.1.9
   D-glucose-6-phosphate <-> D-fructose-6-phosphate  (cytosol)
   Genes: MAHDIM_12300

2. L-glutamine:D-fructose-6-phosphate isomerase (deaminating), EC 2.6.1.16, 5.3.1.19
   L-Glutamine + D-fructose-6-phosphate <-> L-Glutamate + D-Glucosamine phosphate  (cytosol)
   Genes: MAHDIM_06085

3. L-glutamine:D-fructose-6-phosphate isomerase (deaminating), EC 2.6.1.16, 5.3.1.19
   L-Glutamine + 6-O-phosphonato-beta-D-fructofuranose <-> L-Glutamate + D-Glucosamine phosphate  (cytosol)
   Genes: MAHDIM_06085

4. beta-D-Glucose 6-phosphate ketol-isomerase, EC 5.3.1.9
   beta-D-Glucose 6-phosphate <-> D-fructose-6-phosphate  (cytosol)
   Genes: MAHDIM_12300

5. alpha-D-Glucose 6-phosphate ketol-isomerase, EC 5.3.1.9
   D-glucose-6-phosphate <-> beta-D-Glucose 6-phosphate  (cytosol)
   Genes: MAHDIM_12300

6. alpha-D-Glucose 6-phosphate ketol-isomerase, EC 5.3.1.9
   6-O-phosphonato-alpha-D-glucopyranose <-> 6-O-phosphonato-beta-D-fructofuranose  (cytosol)
   Genes: MAHDIM_12300

Subsystem: UDP-N-acetyl-D-galactosamine biosynthesis III